One subsystem of reduced_model_WT_P2_Bio143 (LewisLabUCSD/iCHO3K), a genome-scale metabolic model of an organism or community that the file does not name: 6 reactions and 6 genes.

1. GlcN-acylPI mannosyltransferase, endoplasmic reticulum
   dolichyl phosphate d-mannose + glucosaminyl-acylphosphatidylinositol → H+ + dolichyl phosphate(2-) + mannosyl-glucosaminyl-acylphosphatidylinositiol (h2)  (endoplasmic reticulum)
   Genes: Pigm and Pigx

2. H2 mannosyltransferase, endoplasmic reticulum
   dolichyl phosphate d-mannose + mannosyl-glucosaminyl-acylphosphatidylinositiol (h2) → H+ + dolichyl phosphate(2-) + dimannosyl-glucosaminyl-acylphosphatidylinositol (h3)  (endoplasmic reticulum)
   Genes: Pigv

3. H3 mannosyltransferase, endoplasmic reticulum
   dolichyl phosphate d-mannose + dimannosyl-glucosaminyl-acylphosphatidylinositol (h3) → H+ + dolichyl phosphate(2-) + trimannosyl-glucosaminyl-acylphosphatidylinositol (h4)  (endoplasmic reticulum)
   Genes: Pigb

4. H5 mannosyltransferase, endoplasmic reticulum
   dolichyl phosphate d-mannose + phosphoethanolaminyl-mannosyl-glucosylaminyl-acylphosphatidylinositol (h5) → H+ + dolichyl phosphate(2-) + (mannosyl),(phosphoethanolaminyl)-mannosyl-glucosylaminyl-acylphosphatidylinositol (b)  (endoplasmic reticulum)
   Genes: Pigv

5. B mannosyltransferase, endoplasmic reticulum
   dolichyl phosphate d-mannose + (mannosyl),(phosphoethanolaminyl)-mannosyl-glucosylaminyl-acylphosphatidylinositol (b) → H+ + dolichyl phosphate(2-) + (dimannosyl),(phosphoethanolaminyl)-mannosyl-glucosylaminyl-acylphosphatidylinositol (h6)  (endoplasmic reticulum)
   Genes: Pigb or Alg3

6. H7 mannosyltransferase, endoplasmic reticulum
   dolichyl phosphate d-mannose + (phosphoethanolaminyl-dimannosyl),(phosphoethanolaminyl)-mannosyl-glucosaminyl-acylphosphatidylinositol (h7) → H+ + dolichyl phosphate(2-) + ({[(mannosyl),(phosphoethanolaminyl)]-dimannosyl},{phosphoethanolaminyl})-mannosyl-glucosaminyl-acylphosphatidylinositol (m4b)  (endoplasmic reticulum)
   Genes: Pigz

Subsystem: GLYCOSYLPHOSPHATIDYLINOSITOL-ANCHOR BIOSYNTHESIS